One subsystem of 33010.11 (emmamglass/PATHGENN), a genome-scale metabolic model of Cutibacterium avidum: 17 reactions and 21 genes.
The model file names no subsystems; reactions are grouped by the subsystem or pathway that their identifiers have in BiGG, VMH, KEGG or MetaCyc, so a group may be only a fragment of its pathway.
Gene identifiers with a prefix, such as prl:BCB70_06725, appear to be sequence matches in KEGG and can belong to other species.

1. D-Mannonate:NAD+ 5-oxidoreductase, EC 1.1.1.57
   D-Mannonate + NAD <-> D-Fructuronate + NADH + H+  (cytosol)
   Genes: prl:BCB70_06725

2. D-glucuronate aldose-ketose-isomerase, EC 5.3.1.12
   beta-D-Glucuronic acid <-> D-Fructuronate  (cytosol)
   Genes: pra:PALO_10645

3. 2,3-cis-polyol(DPN) dehydrogenase (C3-5), EC 1.1.1.9
   Xylitol + NAD <-> D-Lyxulose + NADH + H+  (cytosol)
   Genes: pra:PALO_07680 or pak:HMPREF0675_3976 or pad:TIIST44_04755

4. Xylulokinase, EC 2.7.1.17
   ATP + D-Lyxulose <-> ADP + H+ + D-Xylulose5-phosphate  (cytosol)
   Genes: pad:TIIST44_04730 or hvo:HVO_A0276 or acij:JS278_02960

5. L-ribulose-5-phosphate 4-epimerase, EC 5.1.3.4
   L-ribulose-5-phosphate <-> D-Xylulose5-phosphate  (cytosol)
   Genes: pbo:PACID_21110 or pac:PPA0882

6. D-xylose aldose-ketose-isomerase, EC 5.3.1.5
   alpha-D-Xylose <-> D-Lyxulose  (cytosol)
   Genes: pbo:PACID_03490

7. D-mannonate hydro-lyase, EC 4.2.1.8
   D-Mannonate -> 2-keto-3-deoxygluconate + H2O  (cytosol)
   Genes: prl:BCB70_06730

8. ATP:D-ribulose 5-phosphotransferase, EC 2.7.1.16
   alpha-D-Ribulose + ATP <-> ADP + H+ + D-Ribulose5-phosphate  (cytosol)
   Genes: lne:FZC33_16580 or pac:PPA2319 or lpl:lp_3556

9. L-Arabinose aldose-ketose-isomerase, EC 5.3.1.4
   alpha-L-Arabinose <-> L-Ribulose  (cytosol)
   Genes: aaci:ASQ49_11335

10. ATP:L-ribulose 5-phosphotransferase, EC 2.7.1.16
   L-Ribulose + ATP <-> L-ribulose-5-phosphate + ADP + H+  (cytosol)
   Genes: pac:PPA2319 or lpl:lp_3556

11. GALU, EC 2.7.7.9
   UTP + Glucose-1-phosphate <-> PPi + UDP-glucose  (cytosol)
   Genes: pra:PALO_08300

12. 2,5-dioxopentanoate:NADP+ 5-oxidoreductase, EC 1.2.1.26, 1.2.1.3
   2,5-Dioxopentanoate + H2O + NADP <-> NADPH + 2-Oxoglutarate + 2 H+  (cytosol)
   Genes: sld:T261_0279

13. 2-Dehydro-3-Deoxy-D-Pentonate Glycolaldehyde-Lyase (Pyruvate-Forming), EC 4.1.2.28
   2-Dehydro-3-deoxy-D-xylonate <-> Glycolaldehyde + Pyruvate  (cytosol)
   Genes: evi:Echvi_1276

14. beta-D-glucuronoside glucuronosohydrolase, EC 3.2.1.31
   Glucuronide + H2O <-> Alcohol + beta-D-Glucuronic acid  (cytosol)
   Genes: pad:TIIST44_04510

15. ATP:3-dehydro-L-gulonate 6-phosphotransferase, EC 2.7.1.53
   3-Dehydro-L-gulonate + ATP <-> ADP + H+ + 3-keto-L-gulonate-6-phosphate  (cytosol)
   Genes: ard:AXF14_09285

16. ATP:L-xylulose 5-phosphotransferase, EC 2.7.1.53
   L-Lyxulose + ATP <-> L-Xylulose 5-phosphate + ADP + H+  (cytosol)
   Genes: ard:AXF14_09285

17. D-Galacturonate aldose-ketose-isomerase, EC 5.3.1.12
   galacturonate <-> D-Tagaturonate  (cytosol)
   Genes: pra:PALO_10645

Genes: prl:BCB70_06725, pra:PALO_07680, pak:HMPREF0675_3976, pad:TIIST44_04755, pbo:PACID_21110, pac:PPA0882, prl:BCB70_06730, pad:TIIST44_04730, hvo:HVO_A0276, acij:JS278_02960, lne:FZC33_16580, pac:PPA2319, lpl:lp_3556, aaci:ASQ49_11335, pra:PALO_08300, sld:T261_0279, evi:Echvi_1276, pbo:PACID_03490, pad:TIIST44_04510, ard:AXF14_09285, pra:PALO_10645

Subsystem: Pentose and glucuronate interconversions